GFM_MEintmetabat2297_SEED_model (celawson87/reverseEcology): Valine, leucine and isoleucine biosynthesis
Organism: an organism or community that the file does not name
9 reactions and 6 genes.
The model file names no subsystems; reactions are grouped by the subsystem or pathway that their identifiers have in BiGG, VMH, KEGG or MetaCyc, so a group may be only a fragment of its pathway.

1. 3-Carboxy-3-hydroxy-4-methylpentanoate 3-methyl-2-oxobutanoate-lyase, EC 4.1.3.12
   3-Methyl-2-oxobutanoate + H2O + Acetyl-CoA => H+ + 2-Isopropylmalate + CoA  (cytosol_0)
   Genes: kb|g.236106.CDS.1098

2. 2-Isopropylmalate hydro-lyase, EC 4.2.1.33
   2-Isopropylmalate <=> 2-Isopropylmaleate + H2O  (cytosol_0)
   Genes: kb|g.236106.CDS.223 or kb|g.236106.CDS.222

3. 3-Isopropylmalate hydro-lyase, EC 4.2.1.33
   3-Isopropylmalate <=> 2-Isopropylmaleate + H2O  (cytosol_0)
   Genes: kb|g.236106.CDS.222 and kb|g.236106.CDS.223

4. (R)-2,3-Dihydroxy-3-methylpentanoate hydro-lyase, EC 4.2.1.9
   2,3-Dihydroxy-3-methylvalerate => 3MOP + H2O  (cytosol_0)
   Genes: kb|g.236106.CDS.179

5. 3-Isopropylmalate:NAD+ oxidoreductase, EC 1.1.1.85
   NAD + 3-Isopropylmalate <=> 2-isopropyl-3-oxosuccinate + H+ + NADH  (cytosol_0)
   Genes: kb|g.236106.CDS.173

6. 2-Oxo-4-methyl-3-carboxypentanoate decarboxylation
   2-isopropyl-3-oxosuccinate + H+ => CO2 + 4MOP  (cytosol_0)
   Genes: unknown gene

7. (R)-2,3-Dihydroxy-3-methylpentanoate:NADP+ oxidoreductase, EC 1.1.1.86
   NADP + 2,3-Dihydroxy-3-methylvalerate <=> H+ + (R)-3-Hydroxy-3-methyl-2-oxopentanoate + NADPH  (cytosol_0)
   Genes: kb|g.236106.CDS.175

8. (S)-2-Aceto-2-hydroxybutanoate:NADP+ oxidoreductase (isomerizing), EC 5.4.99.3
   2-Aceto-2-hydroxybutanoate <=> (R)-3-Hydroxy-3-methyl-2-oxopentanoate  (cytosol_0)
   Genes: kb|g.236106.CDS.175

9. (R)-2,3-Dihydroxy-3-methylbutanoate:NADP+ oxidoreductase, EC 1.1.1.86
   NADP + 2,3-Dihydroxy-isovalerate <=> H+ + 2-Oxo-3-hydroxyisovalerate + NADPH  (cytosol_0)
   Genes: kb|g.236106.CDS.175

Genes: kb|g.236106.CDS.1098, kb|g.236106.CDS.179, kb|g.236106.CDS.173, kb|g.236106.CDS.175, kb|g.236106.CDS.223, kb|g.236106.CDS.222